EMBL GEMs Streptococcus thermophilus JIM 8232: Lipopolysaccharide Biosynthesis / Recycling
Organism: Streptococcus thermophilus JIM 8232
4 reactions.
The model file names no subsystems; reactions are grouped by the subsystem or pathway that their identifiers have in BiGG, VMH, KEGG or MetaCyc, so a group may be only a fragment of its pathway.

- Undecaprenyl phosphate + UDPgalactose => UMP + Undecaprenyl-diphosphate-galactose in the cytosol. Galactosyltransferase LPS O antigen biosynthesis, no gene assigned.
- DTDP-L-rhamnose + Undecaprenyl-diphosphate-galactose => DTDP + H+ + Undecaprenyl-diphosphate-galactose-rhamnose in the cytosol. Rhamnosyl transferase LPS O antigen biosynthesis, no gene assigned.
- GDP-D-mannose + Undecaprenyl-diphosphate-galactose-rhamnose => GDP + H+ + Undecaprenyl-diphosphate-galactose-rhamnose-mannose in the cytosol. Mannosyl transferase LPS O antigen biosynthesis, no gene assigned.
- Undecaprenyl-diphosphate-galactose-rhamnose-mannose + CDP-abequose => CDP + H+ + Undecaprenyl diphosphate galactose-rhamnose-mannose-abequose in the cytosol. Abequosyl transferase LPS O antigen biosynthesis, no gene assigned.